A KEGG organism pathway
Organism: Pseudomonas monteilii SB3101 (Prokaryotes > Bacteria > other Gammaproteobacteria > Pseudomonas)
Projected from a reference pathway through KEGG orthologs, so not all of it need apply to this organism.

## Reaction sequence 1
Step 1: Acetyl-[acyl-carrier protein] + Malonyl-[acyl-carrier protein] => Acetoacetyl-[acp]. Acetyl-[acyl-carrier protein] + Malonyl-[acyl-carrier protein] <=> Acetoacetyl-[acp] + CO2 + Acyl-carrier protein (R04355, EC 2.3.1.179, 2.3.1.41). Catalysed by 3-oxoacyl-[acyl-carrier-protein] synthase I: X970_16745; 3-oxoacyl-[acyl-carrier-protein] synthase II: X970_05685, X970_09810, X970_09815.
Step 2: Acetoacetyl-[acp] => (3R)-3-Hydroxybutanoyl-[acyl-carrier protein]. (3R)-3-Hydroxybutanoyl-[acyl-carrier protein] + NADP+ <=> Acetoacetyl-[acp] + NADPH + H+ (R04533, EC 1.1.1.100). Catalysed by 3-oxoacyl-[acyl-carrier protein] reductase: X970_01325, X970_05380, fabG (X970_05675), X970_08345, X970_09825.
Step 3: (3R)-3-Hydroxybutanoyl-[acyl-carrier protein] => But-2-enoyl-[acyl-carrier protein]. (3R)-3-Hydroxybutanoyl-[acyl-carrier protein] <=> But-2-enoyl-[acyl-carrier protein] + H2O (R04428, EC 4.2.1.59). Catalysed by 3-hydroxyacyl-[acyl-carrier protein] dehydratase / trans-2-decenoyl-[acyl-carrier protein] isomerase: X970_16740; 3-hydroxyacyl-[acyl-carrier-protein] dehydratase: X970_04135.
Step 4: But-2-enoyl-[acyl-carrier protein] => Butyryl-[acp]. Butyryl-[acp] + NAD+ <=> But-2-enoyl-[acyl-carrier protein] + NADH + H+ (R04429, EC 1.3.1.9). Catalysed by enoyl-[acyl-carrier protein] reductase / trans-2-enoyl-CoA reductase (NAD+): X970_21620.
Step 5: Butyryl-[acp] + Malonyl-[acyl-carrier protein] => 3-Oxohexanoyl-[acp]. Butyryl-[acp] + Malonyl-[acyl-carrier protein] <=> 3-Oxohexanoyl-[acp] + CO2 + Acyl-carrier protein (R04952, EC 2.3.1.179, 2.3.1.41). Catalysed by 3-oxoacyl-[acyl-carrier-protein] synthase I: X970_16745; 3-oxoacyl-[acyl-carrier-protein] synthase II: X970_05685, X970_09810, X970_09815.
Step 6: 3-Oxohexanoyl-[acp] => (3R)-3-Hydroxyhexanoyl-[acyl-carrier protein]. (3R)-3-Hydroxyhexanoyl-[acyl-carrier protein] + NADP+ <=> 3-Oxohexanoyl-[acp] + NADPH + H+ (R04953, EC 1.1.1.100). Catalysed by 3-oxoacyl-[acyl-carrier protein] reductase: X970_01325, X970_05380, fabG, X970_08345, X970_09825.
Step 7: (3R)-3-Hydroxyhexanoyl-[acyl-carrier protein] => trans-Hex-2-enoyl-[acp]. (3R)-3-Hydroxyhexanoyl-[acyl-carrier protein] <=> trans-Hex-2-enoyl-[acp] + H2O (R04954, EC 4.2.1.59). Catalysed by 3-hydroxyacyl-[acyl-carrier protein] dehydratase / trans-2-decenoyl-[acyl-carrier protein] isomerase: X970_16740; 3-hydroxyacyl-[acyl-carrier-protein] dehydratase: X970_04135.
Step 8: trans-Hex-2-enoyl-[acp] => Hexanoyl-[acp]. Hexanoyl-[acp] + NAD+ <=> trans-Hex-2-enoyl-[acp] + NADH + H+ (R04955, EC 1.3.1.9). Catalysed by enoyl-[acyl-carrier protein] reductase / trans-2-enoyl-CoA reductase (NAD+): X970_21620.
Step 9: Hexanoyl-[acp] + Malonyl-[acyl-carrier protein] => 3-Oxooctanoyl-[acp]. Hexanoyl-[acp] + Malonyl-[acyl-carrier protein] <=> 3-Oxooctanoyl-[acp] + CO2 + Acyl-carrier protein (R04957, EC 2.3.1.179, 2.3.1.41). Catalysed by 3-oxoacyl-[acyl-carrier-protein] synthase I: X970_16745; 3-oxoacyl-[acyl-carrier-protein] synthase II: X970_05685, X970_09810, X970_09815.
Step 10: 3-Oxooctanoyl-[acp] => (3R)-3-Hydroxyoctanoyl-[acyl-carrier protein]. (3R)-3-Hydroxyoctanoyl-[acyl-carrier protein] + NADP+ <=> 3-Oxooctanoyl-[acp] + NADPH + H+ (R04536, EC 1.1.1.100). Catalysed by 3-oxoacyl-[acyl-carrier protein] reductase: X970_01325, X970_05380, fabG, X970_08345, X970_09825.
Step 11: (3R)-3-Hydroxyoctanoyl-[acyl-carrier protein] => trans-Oct-2-enoyl-[acp]. (3R)-3-Hydroxyoctanoyl-[acyl-carrier protein] <=> trans-Oct-2-enoyl-[acp] + H2O (R04537, EC 4.2.1.59). Catalysed by 3-hydroxyacyl-[acyl-carrier protein] dehydratase / trans-2-decenoyl-[acyl-carrier protein] isomerase: X970_16740; 3-hydroxyacyl-[acyl-carrier-protein] dehydratase: X970_04135.
Step 12: trans-Oct-2-enoyl-[acp] => Octanoyl-[acp]. Octanoyl-[acp] + NAD+ <=> trans-Oct-2-enoyl-[acp] + NADH + H+ (R04958, EC 1.3.1.9). Catalysed by enoyl-[acyl-carrier protein] reductase / trans-2-enoyl-CoA reductase (NAD+): X970_21620.
Step 13: Octanoyl-[acp] + Malonyl-[acyl-carrier protein] => 3-Oxodecanoyl-[acp]. Octanoyl-[acp] + Malonyl-[acyl-carrier protein] <=> 3-Oxodecanoyl-[acp] + CO2 + Acyl-carrier protein (R04960, EC 2.3.1.179, 2.3.1.41). Catalysed by 3-oxoacyl-[acyl-carrier-protein] synthase I: X970_16745; 3-oxoacyl-[acyl-carrier-protein] synthase II: X970_05685, X970_09810, X970_09815.
Step 14: 3-Oxodecanoyl-[acp] => (3R)-3-Hydroxydecanoyl-[acyl-carrier protein]. (3R)-3-Hydroxydecanoyl-[acyl-carrier protein] + NADP+ <=> 3-Oxodecanoyl-[acp] + NADPH (R04534, EC 1.1.1.100). Catalysed by 3-oxoacyl-[acyl-carrier protein] reductase: X970_01325, X970_05380, fabG, X970_08345, X970_09825.
Step 15: (3R)-3-Hydroxydecanoyl-[acyl-carrier protein] => trans-Dec-2-enoyl-[acp]. (3R)-3-Hydroxydecanoyl-[acyl-carrier protein] <=> trans-Dec-2-enoyl-[acp] + H2O (R04535, EC 4.2.1.59). Catalysed by 3-hydroxyacyl-[acyl-carrier protein] dehydratase / trans-2-decenoyl-[acyl-carrier protein] isomerase: X970_16740; 3-hydroxyacyl-[acyl-carrier-protein] dehydratase: X970_04135.
Step 16: trans-Dec-2-enoyl-[acp] => Decanoyl-[acp]. Decanoyl-[acp] + NAD+ <=> trans-Dec-2-enoyl-[acp] + NADH + H+ (R04961, EC 1.3.1.9). Catalysed by enoyl-[acyl-carrier protein] reductase / trans-2-enoyl-CoA reductase (NAD+): X970_21620.
Step 17: Decanoyl-[acp] + Malonyl-[acyl-carrier protein] => 3-Oxododecanoyl-[acp]. Decanoyl-[acp] + Malonyl-[acyl-carrier protein] <=> 3-Oxododecanoyl-[acp] + CO2 + Acyl-carrier protein (R04963, EC 2.3.1.179, 2.3.1.41). Catalysed by 3-oxoacyl-[acyl-carrier-protein] synthase I: X970_16745; 3-oxoacyl-[acyl-carrier-protein] synthase II: X970_05685, X970_09810, X970_09815.
Step 18: 3-Oxododecanoyl-[acp] => (3R)-3-Hydroxydodecanoyl-[acyl-carrier protein]. (3R)-3-Hydroxydodecanoyl-[acyl-carrier protein] + NADP+ <=> 3-Oxododecanoyl-[acp] + NADPH + H+ (R04964, EC 1.1.1.100). Catalysed by 3-oxoacyl-[acyl-carrier protein] reductase: X970_01325, X970_05380, fabG, X970_08345, X970_09825.
Step 19: (3R)-3-Hydroxydodecanoyl-[acyl-carrier protein] => trans-Dodec-2-enoyl-[acp]. (3R)-3-Hydroxydodecanoyl-[acyl-carrier protein] <=> trans-Dodec-2-enoyl-[acp] + H2O (R04965, EC 4.2.1.59). Catalysed by 3-hydroxyacyl-[acyl-carrier protein] dehydratase / trans-2-decenoyl-[acyl-carrier protein] isomerase: X970_16740; 3-hydroxyacyl-[acyl-carrier-protein] dehydratase: X970_04135.
Step 20: trans-Dodec-2-enoyl-[acp] => Dodecanoyl-[acyl-carrier protein]. Dodecanoyl-[acyl-carrier protein] + NAD+ <=> trans-Dodec-2-enoyl-[acp] + NADH + H+ (R04724, EC 1.3.1.9). Catalysed by enoyl-[acyl-carrier protein] reductase / trans-2-enoyl-CoA reductase (NAD+): X970_21620.
Step 21: Dodecanoyl-[acyl-carrier protein] + Malonyl-[acyl-carrier protein] => 3-Oxotetradecanoyl-[acp]. Dodecanoyl-[acyl-carrier protein] + Malonyl-[acyl-carrier protein] <=> 3-Oxotetradecanoyl-[acp] + CO2 + Acyl-carrier protein (R04726, EC 2.3.1.179, 2.3.1.41). Catalysed by 3-oxoacyl-[acyl-carrier-protein] synthase I: X970_16745; 3-oxoacyl-[acyl-carrier-protein] synthase II: X970_05685, X970_09810, X970_09815.
Step 22: 3-Oxotetradecanoyl-[acp] => (3R)-3-Hydroxytetradecanoyl-[acyl-carrier protein]. (3R)-3-Hydroxytetradecanoyl-[acyl-carrier protein] + NADP+ <=> 3-Oxotetradecanoyl-[acp] + NADPH + H+ (R04566, EC 1.1.1.100). Catalysed by 3-oxoacyl-[acyl-carrier protein] reductase: X970_01325, X970_05380, fabG, X970_08345, X970_09825.
Step 23: (3R)-3-Hydroxytetradecanoyl-[acyl-carrier protein] => trans-Tetradec-2-enoyl-[acp]. (3R)-3-Hydroxytetradecanoyl-[acyl-carrier protein] <=> trans-Tetradec-2-enoyl-[acp] + H2O (R04568, EC 4.2.1.59). Catalysed by 3-hydroxyacyl-[acyl-carrier protein] dehydratase / trans-2-decenoyl-[acyl-carrier protein] isomerase: X970_16740; 3-hydroxyacyl-[acyl-carrier-protein] dehydratase: X970_04135.
Step 24: trans-Tetradec-2-enoyl-[acp] => Tetradecanoyl-[acp]. Tetradecanoyl-[acp] + NAD+ <=> trans-Tetradec-2-enoyl-[acp] + NADH + H+ (R04966, EC 1.3.1.9). Catalysed by enoyl-[acyl-carrier protein] reductase / trans-2-enoyl-CoA reductase (NAD+): X970_21620.
Step 25: Tetradecanoyl-[acp] + Malonyl-[acyl-carrier protein] => 3-Oxohexadecanoyl-[acp]. Tetradecanoyl-[acp] + Malonyl-[acyl-carrier protein] <=> 3-Oxohexadecanoyl-[acp] + CO2 + Acyl-carrier protein (R04968, EC 2.3.1.179, 2.3.1.41). Catalysed by 3-oxoacyl-[acyl-carrier-protein] synthase I: X970_16745; 3-oxoacyl-[acyl-carrier-protein] synthase II: X970_05685, X970_09810, X970_09815.
Step 26: 3-Oxohexadecanoyl-[acp] => (3R)-3-Hydroxypalmitoyl-[acyl-carrier protein]. (3R)-3-Hydroxypalmitoyl-[acyl-carrier protein] + NADP+ <=> 3-Oxohexadecanoyl-[acp] + NADPH + H+ (R04543, EC 1.1.1.100). Catalysed by 3-oxoacyl-[acyl-carrier protein] reductase: X970_01325, X970_05380, fabG, X970_08345, X970_09825.
Step 27: (3R)-3-Hydroxypalmitoyl-[acyl-carrier protein] => trans-Hexadec-2-enoyl-[acp]. (3R)-3-Hydroxypalmitoyl-[acyl-carrier protein] <=> trans-Hexadec-2-enoyl-[acp] + H2O (R04544, EC 4.2.1.59). Catalysed by 3-hydroxyacyl-[acyl-carrier protein] dehydratase / trans-2-decenoyl-[acyl-carrier protein] isomerase: X970_16740; 3-hydroxyacyl-[acyl-carrier-protein] dehydratase: X970_04135.
Step 28: trans-Hexadec-2-enoyl-[acp] => Hexadecanoyl-[acp]. Hexadecanoyl-[acp] + NAD+ <=> trans-Hexadec-2-enoyl-[acp] + NADH + H+ (R04969, EC 1.3.1.9). Catalysed by enoyl-[acyl-carrier protein] reductase / trans-2-enoyl-CoA reductase (NAD+): X970_21620.

## Reaction sequence 2 (genes listed for only part of it)
Step 1: Palmitoyl-CoA => trans-Hexadec-2-enoyl-CoA. Palmitoyl-CoA + FAD <=> trans-Hexadec-2-enoyl-CoA + FADH2 (R01279, EC 1.3.8.7, 1.3.99.-). Catalysed by acyl-CoA dehydrogenase: X970_15000, X970_15455; acyl-CoA dehydrogenase: X970_05565.
Step 2: trans-Hexadec-2-enoyl-CoA <=> (S)-3-Hydroxyhexadecanoyl-CoA. (S)-3-Hydroxyhexadecanoyl-CoA <=> trans-Hexadec-2-enoyl-CoA + H2O (R04738, EC 4.2.1.17). Catalysed by enoyl-CoA hydratase: X970_06955, X970_12415; 3-hydroxyacyl-CoA dehydrogenase / enoyl-CoA hydratase / 3-hydroxybutyryl-CoA epimerase / enoyl-CoA isomerase: fadB (X970_06540).
Step 3: (S)-3-Hydroxyhexadecanoyl-CoA <=> 3-Oxopalmitoyl-CoA. (S)-3-Hydroxyhexadecanoyl-CoA + NAD+ <=> 3-Oxopalmitoyl-CoA + NADH + H+ (R04737, EC 1.1.1.35). Catalysed by 3-hydroxyacyl-CoA dehydrogenase / enoyl-CoA hydratase / 3-hydroxybutyryl-CoA epimerase / enoyl-CoA isomerase: fadB.
Step 4: 3-Oxopalmitoyl-CoA <=> Tetradecanoyl-CoA + Acetyl-CoA. Tetradecanoyl-CoA + Acetyl-CoA <=> CoA + 3-Oxopalmitoyl-CoA (R03991, EC 2.3.1.16). Catalysed by acetyl-CoA acyltransferase: fadA (X970_06545).
Step 5: Tetradecanoyl-CoA => trans-Tetradec-2-enoyl-CoA. Tetradecanoyl-CoA + FAD <=> trans-Tetradec-2-enoyl-CoA + FADH2 (R03990, EC 1.3.8.7, 1.3.99.-). Catalysed by acyl-CoA dehydrogenase: X970_15000, X970_15455; acyl-CoA dehydrogenase: X970_05565.
Step 6: trans-Tetradec-2-enoyl-CoA <=> (S)-3-Hydroxytetradecanoyl-CoA. (S)-3-Hydroxytetradecanoyl-CoA <=> trans-Tetradec-2-enoyl-CoA + H2O (R04740, EC 4.2.1.17). Catalysed by enoyl-CoA hydratase: X970_06955, X970_12415; 3-hydroxyacyl-CoA dehydrogenase / enoyl-CoA hydratase / 3-hydroxybutyryl-CoA epimerase / enoyl-CoA isomerase: fadB.
Step 7: (S)-3-Hydroxytetradecanoyl-CoA <=> 3-Oxotetradecanoyl-CoA. (S)-3-Hydroxytetradecanoyl-CoA + NAD+ <=> 3-Oxotetradecanoyl-CoA + NADH (R04739, EC 1.1.1.35). Catalysed by 3-hydroxyacyl-CoA dehydrogenase / enoyl-CoA hydratase / 3-hydroxybutyryl-CoA epimerase / enoyl-CoA isomerase: fadB.
Step 8: 3-Oxotetradecanoyl-CoA <=> Lauroyl-CoA + Acetyl-CoA. Lauroyl-CoA + Acetyl-CoA <=> CoA + 3-Oxotetradecanoyl-CoA (R03858, EC 2.3.1.16). Catalysed by acetyl-CoA acyltransferase: fadA.
Step 9: Lauroyl-CoA => 2-trans-Dodecenoyl-CoA. Lauroyl-CoA + FAD <=> 2-trans-Dodecenoyl-CoA + FADH2 (R03857, EC 1.3.8.7, 1.3.99.-). Catalysed by acyl-CoA dehydrogenase: X970_15000, X970_15455; acyl-CoA dehydrogenase: X970_05565.
Step 10: 2-trans-Dodecenoyl-CoA <=> (S)-3-Hydroxydodecanoyl-CoA. (S)-3-Hydroxydodecanoyl-CoA <=> 2-trans-Dodecenoyl-CoA + H2O (R04170, EC 4.2.1.17). Catalysed by enoyl-CoA hydratase: X970_06955, X970_12415; 3-hydroxyacyl-CoA dehydrogenase / enoyl-CoA hydratase / 3-hydroxybutyryl-CoA epimerase / enoyl-CoA isomerase: fadB.
Step 11: (S)-3-Hydroxydodecanoyl-CoA <=> 3-Oxododecanoyl-CoA. (S)-3-Hydroxydodecanoyl-CoA + NAD+ <=> 3-Oxododecanoyl-CoA + NADH + H+ (R04741, EC 1.1.1.35). Catalysed by 3-hydroxyacyl-CoA dehydrogenase / enoyl-CoA hydratase / 3-hydroxybutyryl-CoA epimerase / enoyl-CoA isomerase: fadB.
Step 12: 3-Oxododecanoyl-CoA <=> Decanoyl-CoA + Acetyl-CoA. Decanoyl-CoA + Acetyl-CoA <=> CoA + 3-Oxododecanoyl-CoA (R04742, EC 2.3.1.16). Catalysed by acetyl-CoA acyltransferase: fadA.
Step 13: Decanoyl-CoA => trans-Dec-2-enoyl-CoA. Decanoyl-CoA + FAD <=> trans-Dec-2-enoyl-CoA + FADH2 (R04754, EC 1.3.8.7, 1.3.99.-). Catalysed by acyl-CoA dehydrogenase: X970_15000, X970_15455; acyl-CoA dehydrogenase: X970_05565.
Step 14: trans-Dec-2-enoyl-CoA <=> (S)-Hydroxydecanoyl-CoA. (S)-Hydroxydecanoyl-CoA <=> trans-Dec-2-enoyl-CoA + H2O (R04744, EC 4.2.1.17). Catalysed by enoyl-CoA hydratase: X970_06955, X970_12415; 3-hydroxyacyl-CoA dehydrogenase / enoyl-CoA hydratase / 3-hydroxybutyryl-CoA epimerase / enoyl-CoA isomerase: fadB.
Step 15: (S)-Hydroxydecanoyl-CoA <=> 3-Oxodecanoyl-CoA. Reaction R04743. No gene is listed for this step.
Step 16: 3-Oxodecanoyl-CoA <=> Octanoyl-CoA + Acetyl-CoA. Octanoyl-CoA + Acetyl-CoA <=> CoA + 3-Oxodecanoyl-CoA (R03778, EC 2.3.1.16). Catalysed by acetyl-CoA acyltransferase: fadA.
Step 17: Octanoyl-CoA => trans-Oct-2-enoyl-CoA. Octanoyl-CoA + FAD <=> trans-Oct-2-enoyl-CoA + FADH2 (R03777, EC 1.3.8.7, 1.3.99.-). Catalysed by acyl-CoA dehydrogenase: X970_15000, X970_15455; acyl-CoA dehydrogenase: X970_05565.
Step 18: trans-Oct-2-enoyl-CoA <=> (S)-3-Hydroxyoctanoyl-CoA. (S)-3-Hydroxyoctanoyl-CoA <=> trans-Oct-2-enoyl-CoA + H2O (R04746, EC 4.2.1.17). Catalysed by enoyl-CoA hydratase: X970_06955, X970_12415; 3-hydroxyacyl-CoA dehydrogenase / enoyl-CoA hydratase / 3-hydroxybutyryl-CoA epimerase / enoyl-CoA isomerase: fadB.
Step 19: (S)-3-Hydroxyoctanoyl-CoA <=> 3-Oxooctanoyl-CoA. (S)-3-Hydroxyoctanoyl-CoA + NAD+ <=> 3-Oxooctanoyl-CoA + NADH + H+ (R04745, EC 1.1.1.35). Catalysed by 3-hydroxyacyl-CoA dehydrogenase / enoyl-CoA hydratase / 3-hydroxybutyryl-CoA epimerase / enoyl-CoA isomerase: fadB.
Step 20: 3-Oxooctanoyl-CoA <=> Hexanoyl-CoA + Acetyl-CoA. Hexanoyl-CoA + Acetyl-CoA <=> CoA + 3-Oxooctanoyl-CoA (R04747, EC 2.3.1.16). Catalysed by acetyl-CoA acyltransferase: fadA.
Step 21: Hexanoyl-CoA => trans-Hex-2-enoyl-CoA. Hexanoyl-CoA + FAD <=> trans-Hex-2-enoyl-CoA + FADH2 (R04751, EC 1.3.8.1, 1.3.8.7, 1.3.99.-). Catalysed by butyryl-CoA dehydrogenase: X970_06950; acyl-CoA dehydrogenase: X970_15000, X970_15455; acyl-CoA dehydrogenase: X970_05565.
Step 22: trans-Hex-2-enoyl-CoA <=> (S)-Hydroxyhexanoyl-CoA. (S)-Hydroxyhexanoyl-CoA <=> trans-Hex-2-enoyl-CoA + H2O (R04749, EC 4.2.1.17). Catalysed by enoyl-CoA hydratase: X970_06955, X970_12415; 3-hydroxyacyl-CoA dehydrogenase / enoyl-CoA hydratase / 3-hydroxybutyryl-CoA epimerase / enoyl-CoA isomerase: fadB.
Step 23: (S)-Hydroxyhexanoyl-CoA <=> 3-Oxohexanoyl-CoA. (S)-Hydroxyhexanoyl-CoA + NAD+ <=> 3-Oxohexanoyl-CoA + NADH + H+ (R04748, EC 1.1.1.35). Catalysed by 3-hydroxyacyl-CoA dehydrogenase / enoyl-CoA hydratase / 3-hydroxybutyryl-CoA epimerase / enoyl-CoA isomerase: fadB.
Step 24: 3-Oxohexanoyl-CoA <=> Butanoyl-CoA + Acetyl-CoA. Acetyl-CoA + Butanoyl-CoA <=> CoA + 3-Oxohexanoyl-CoA (R01177, EC 2.3.1.16, 2.3.1.9). Catalysed by acetyl-CoA C-acetyltransferase: X970_01330, X970_06945, X970_15165, X970_21635; acetyl-CoA acyltransferase: fadA.
Step 25: Butanoyl-CoA <=> Crotonoyl-CoA. Butanoyl-CoA + FAD <=> FADH2 + Crotonoyl-CoA (R01175, EC 1.3.8.1, 1.3.8.7, 1.3.99.-). Catalysed by butyryl-CoA dehydrogenase: X970_06950; acyl-CoA dehydrogenase: X970_15000, X970_15455; acyl-CoA dehydrogenase: X970_05565.
Step 26: Crotonoyl-CoA <=> (S)-3-Hydroxybutanoyl-CoA. (S)-3-Hydroxybutanoyl-CoA <=> Crotonoyl-CoA + H2O (R03026, EC 4.2.1.17). Catalysed by enoyl-CoA hydratase: X970_06955, X970_12415; 3-hydroxyacyl-CoA dehydrogenase / enoyl-CoA hydratase / 3-hydroxybutyryl-CoA epimerase / enoyl-CoA isomerase: fadB.
Step 27: (S)-3-Hydroxybutanoyl-CoA <=> Acetoacetyl-CoA. (S)-3-Hydroxybutanoyl-CoA + NAD+ <=> Acetoacetyl-CoA + NADH + H+ (R01975, EC 1.1.1.35). Catalysed by 3-hydroxyacyl-CoA dehydrogenase / enoyl-CoA hydratase / 3-hydroxybutyryl-CoA epimerase / enoyl-CoA isomerase: fadB.
Step 28: Acetoacetyl-CoA <=> Acetyl-CoA. 2 Acetyl-CoA <=> CoA + Acetoacetyl-CoA (R00238, EC 2.3.1.16, 2.3.1.9). Catalysed by acetyl-CoA C-acetyltransferase: X970_01330, X970_06945, X970_15165, X970_21635; acetyl-CoA acyltransferase: fadA.

## Reaction sequence 3 (genes listed for only part of it)
Step 1: Acetyl-CoA => Malonyl-CoA. ATP + Acetyl-CoA + HCO3- <=> ADP + Orthophosphate + Malonyl-CoA (R00742, EC 6.4.1.2). Catalysed by acetyl-CoA carboxylase, biotin carboxylase subunit: X970_01205; acetyl-CoA carboxylase carboxyl transferase subunit alpha: X970_04160; acetyl-CoA carboxylase carboxyl transferase subunit beta: X970_05895; acetyl-CoA carboxylase biotin carboxyl carrier protein: X970_01210.
Step 2: Malonyl-CoA => Malonyl-[acyl-carrier protein]. Malonyl-CoA + Acyl-carrier protein <=> CoA + Malonyl-[acyl-carrier protein] (R01626, EC 2.3.1.39). Catalysed by [acyl-carrier-protein] S-malonyltransferase: X970_05670.
Step 3: From the substrate of step 1: Acetyl-CoA => Acetyl-[acyl-carrier protein]. Reaction R01624. No gene is listed for this step.
Step 4: Acetyl-[acyl-carrier protein] + Malonyl-[acyl-carrier protein] => Acetoacetyl-[acp]. Reaction R04355 (X970_16745, X970_05685, X970_09810, X970_09815), as in step 1 of reaction sequence 1.
Alternative to steps 3-4: Acetyl-CoA + Malonyl-[acyl-carrier protein] => Acetoacetyl-[acp]. Acetyl-CoA + Malonyl-[acyl-carrier protein] <=> Acetoacetyl-[acp] + CoA + CO2 (R10707, EC 2.3.1.180). Catalysed by 3-oxoacyl-[acyl-carrier-protein] synthase III: X970_17805.

## Further reactions
Hexadecanoic acid => Palmitoyl-CoA. ATP + Hexadecanoic acid + CoA <=> AMP + Palmitoyl-CoA + Diphosphate (R01280, EC 6.2.1.3). Catalysed by long-chain-fatty-acid---CoA ligase: X970_18640, X970_18645.
Hexadecanoyl-[acp] => 3-Oxostearoyl-[acp]. Hexadecanoyl-[acp] + Malonyl-[acyl-carrier protein] <=> 3-Oxostearoyl-[acp] + Acyl-carrier protein + CO2 (R07762, EC 2.3.1.179, 2.3.1.41). Catalysed by 3-oxoacyl-[acyl-carrier-protein] synthase I: X970_16745; 3-oxoacyl-[acyl-carrier-protein] synthase II: X970_05685, X970_09810, X970_09815.
3-Oxostearoyl-[acp] => (3R)-3-Hydroxyoctadecanoyl-[acyl-carrier protein]. 3-Oxostearoyl-[acp] + NADPH + H+ <=> (3R)-3-Hydroxyoctadecanoyl-[acyl-carrier protein] + NADP+ (R07763, EC 1.1.1.100). Catalysed by 3-oxoacyl-[acyl-carrier protein] reductase: X970_01325, X970_05380, fabG, X970_08345, X970_09825.
(3R)-3-Hydroxyoctadecanoyl-[acyl-carrier protein] => (2E)-Octadecenoyl-[acp]. (3R)-3-Hydroxyoctadecanoyl-[acyl-carrier protein] <=> (2E)-Octadecenoyl-[acp] + H2O (R07764, EC 2.3.1.-, 4.2.1.-). Catalysed by 3-hydroxyacyl-[acyl-carrier-protein] dehydratase: X970_04135.
Links Stearoyl-CoA and Oleoyl-CoA. Stearoyl-CoA + 2 Ferrocytochrome b5 + Oxygen + 2 H+ <=> Oleoyl-CoA + 2 Ferricytochrome b5 + 2 H2O (R02222, EC 1.14.19.1). Catalysed by stearoyl-CoA desaturase (Delta-9 desaturase): X970_26880.

Name of this pathway: Fatty acid metabolism - Pseudomonas monteilii SB3101
KEGG pathway pmot01212
Class: Pathway map

## Modules complete in this genome
beta-Oxidation, acyl-CoA synthesis (M00086)
Fatty acid biosynthesis, initiation (M00082)
Fatty acid biosynthesis, elongation (M00083)
beta-Oxidation (M00087)

## Related pathways
Citrate cycle (TCA cycle)
